# Metabolic pathways - Bacillus subtilis subsp. subtilis RO-NN-1 (part 7 of 8)
KEGG pathway bsr01100
Organism: Bacillus subtilis subsp. subtilis RO-NN-1 (Prokaryotes > Bacteria > Bacilli > Bacillus)
The steps and any description are KEGG's general ones. This genome's genes are matched to them by orthology.

Further reactions
- L-Homocysteine <=> L-Methionine. S-Methyl-L-methionine + L-Homocysteine <=> 2 L-Methionine (R11063, EC 2.1.1.10). Catalysed by homocysteine S-methyltransferase: mmuM (I33_0280).
- meso-2,6-Diaminoheptanedioate <=> UDP-N-acetylmuramoyl-L-alanyl-gamma-D-glutamyl-meso-2,6-diaminopimelate. ATP + UDP-N-acetylmuramoyl-L-alanyl-D-glutamate + meso-2,6-Diaminoheptanedioate <=> ADP + Orthophosphate + UDP-N-acetylmuramoyl-L-alanyl-gamma-D-glutamyl-meso-2,6-diaminopimelate (R02788, EC 6.3.2.13). Catalysed by UDP-N-acetylmuramoyl-L-alanyl-D-glutamate--2,6-diaminopimelate ligase: I33_1704.
- UDP-N-acetylmuramoyl-L-alanyl-D-glutamyl-6-carboxy-L-lysyl-D-alanyl-D-alanine <=> Undecaprenyl-diphospho-N-acetylmuramoyl-L-alanyl-D-glutamyl-meso-2,6-diaminopimeloyl-D-alanyl-D-alanine. UDP-N-acetylmuramoyl-L-alanyl-D-glutamyl-6-carboxy-L-lysyl-D-alanyl-D-alanine + di-trans,poly-cis-Undecaprenyl phosphate <=> UMP + Undecaprenyl-diphospho-N-acetylmuramoyl-L-alanyl-D-glutamyl-meso-2,6-diaminopimeloyl-D-alanyl-D-alanine (R05630, EC 2.7.8.13). Catalysed by phospho-N-acetylmuramoyl-pentapeptide-transferase: mraY (I33_1705).
- Undecaprenyl-diphospho-N-acetylmuramoyl-L-alanyl-D-glutamyl-meso-2,6-diaminopimeloyl-D-alanyl-D-alanine <=> Undecaprenyl-diphospho-N-acetylmuramoyl-(N-acetylglucosamine)-L-alanyl-D-glutamyl-meso-2,6-diaminopimeloyl-D-alanyl-D-alanine. Undecaprenyl-diphospho-N-acetylmuramoyl-L-alanyl-D-glutamyl-meso-2,6-diaminopimeloyl-D-alanyl-D-alanine + UDP-N-acetyl-alpha-D-glucosamine <=> Undecaprenyl-diphospho-N-acetylmuramoyl-(N-acetylglucosamine)-L-alanyl-D-glutamyl-meso-2,6-diaminopimeloyl-D-alanyl-D-alanine + UDP (R05032, EC 2.4.1.227). Catalysed by UDP-N-acetylglucosamine--N-acetylmuramyl-(pentapeptide) pyrophosphoryl-undecaprenol N-acetylglucosamine transferase: murG (I33_1708).
- Sucrose <=> D-Glucose + D-Fructose. Sucrose + H2O <=> D-Fructose + D-Glucose (R00801, EC 3.2.1.10, 3.2.1.20, 3.2.1.26). Catalysed by oligo-1,6-glucosidase: I33_0325, I33_3575; alpha-glucosidase: I33_3218; beta-fructofuranosidase: I33_3954.
- D-Glucose <=> Sucrose. D-Glucose + Levan <=> Sucrose + Levan (R05140, EC 2.4.1.10). Catalysed by levansucrase: I33_3564.
- alpha,alpha'-Trehalose 6-phosphate <=> D-Glucose. H2O + alpha,alpha'-Trehalose 6-phosphate <=> D-Glucose + D-Glucose 6-phosphate (R00837, EC 3.2.1.122, 3.2.1.93). Catalysed by trehalose-6-phosphate hydrolase: treC (I33_0877); maltose-6'-phosphate glucosidase: I33_0923.
- Cellulose <=> Cellodextrin. Cellulose + H2O <=> Cellulose + Cellodextrin (R11307, EC 3.2.1.4). Catalysed by endoglucanase: I33_2031.
- Cellodextrin <=> Cellobiose (R11308, EC 3.2.1.4). Catalysed by endoglucanase: I33_2031.
- D-Glucuronolactone <=> D-Glucarate. D-Glucuronolactone + NAD+ + 2 H2O <=> D-Glucarate + NADH + H+ (R02957, EC 1.2.1.3). Catalysed by aldehyde dehydrogenase (NAD+): I33_2169, I33_3949, I33_4041, I33_4157.
- D-Glucarate <=> 5-Dehydro-4-deoxy-D-glucarate. D-Glucarate <=> 5-Dehydro-4-deoxy-D-glucarate + H2O (R02752, EC 4.2.1.40). Catalysed by glucarate dehydratase: I33_0289.
- 5-Dehydro-4-deoxy-D-glucarate <=> 2,5-Dioxopentanoate. 5-Dehydro-4-deoxy-D-glucarate <=> 2,5-Dioxopentanoate + H2O + CO2 (R02279, EC 4.2.1.41). Catalysed by 5-dehydro-4-deoxyglucarate dehydratase: kdgD (I33_0286).
- 2,5-Dioxopentanoate <=> 2-Oxoglutarate. 2,5-Dioxopentanoate + NAD+ + H2O <=> 2-Oxoglutarate + NADH + H+ (R11768, EC 1.2.1.-). Catalysed by alpha-ketoglutaric semialdehyde dehydrogenase: I33_0287.
- D-Glucarate <=> 2-Dehydro-3-deoxy-D-glucarate. D-Glucarate <=> 2-Dehydro-3-deoxy-D-glucarate + H2O (R08056, EC 4.2.1.40). Catalysed by glucarate dehydratase: I33_0289.
- L-Xylulose <=> L-Xylulose 1-phosphate. ATP + L-Xylulose <=> ADP + L-Xylulose 1-phosphate (R01902, EC 2.7.1.5). Catalysed by rhamnulokinase: rhaB (I33_3207).
- L-Arabinose <=> L-Ribulose (R01761, EC 5.3.1.4). Catalysed by L-arabinose isomerase: araA (I33_2936).
- O-Succinyl-L-homoserine <=> 2-Oxobutanoate. O-Succinyl-L-homoserine + H2O <=> 2-Oxobutanoate + Succinate + Ammonia (R00999, EC 2.5.1.48). Catalysed by cystathionine gamma-synthase: metI.
- O-Succinyl-L-homoserine <=> L-Homocysteine. O-Succinyl-L-homoserine + Hydrogen sulfide <=> L-Homocysteine + Succinate (R01288, EC 2.5.1.48). Catalysed by cystathionine gamma-synthase: metI.
- Indole-3-acetaldehyde <=> Indole-3-acetate. Indole-3-acetaldehyde + NAD+ + H2O <=> Indole-3-acetate + NADH + H+ (R02678, EC 1.2.1.3). Catalysed by aldehyde dehydrogenase (NAD+): I33_2169, I33_3949, I33_4041, I33_4157.
- L-Tryptophan <=> Indolepyruvate. L-Tryptophan + H2O + Oxygen <=> Indolepyruvate + Ammonia + Hydrogen peroxide (R00677, EC 1.4.3.2). Catalysed by L-amino-acid oxidase: I33_2136.
- 3-Hydroxyanthranilate <=> Cinnavalininate. 2 3-Hydroxyanthranilate + 4 Oxygen <=> Cinnavalininate + 2 Superoxide + 2 Hydrogen peroxide + 2 H+ (R02670, EC 1.11.1.6). Catalysed by catalase: I33_1005, katX (I33_4019), I33_4066.
- Nicotinate D-ribonucleotide <=> Nicotinate. Nicotinate D-ribonucleotide + Diphosphate + ADP + Orthophosphate <=> Nicotinate + 5-Phospho-alpha-D-ribose 1-diphosphate + ATP + H2O + H+ (R01724, EC 6.3.4.21). Catalysed by nicotinate phosphoribosyltransferase: pncB (I33_3267).
- Nicotinate D-ribonucleotide <=> Nicotinate D-ribonucleoside. Nicotinate D-ribonucleotide + H2O <=> Nicotinate D-ribonucleoside + Orthophosphate (R03346, EC 3.1.3.5). Catalysed by 5'-nucleotidase: I33_3337; 2',3'-cyclic-nucleotide 2'-phosphodiesterase / 3'-nucleotidase / 5'-nucleotidase: I33_0880.
- Nicotinate D-ribonucleoside <=> Nicotinate. Nicotinate D-ribonucleoside + Orthophosphate <=> Nicotinate + alpha-D-Ribose 1-phosphate + H+ (R02295, EC 2.4.2.1). Catalysed by purine-nucleoside phosphorylase: deoD.
- NAD+ <=> NADP+. ATP + NAD+ <=> ADP + NADP+ (R00104, EC 2.7.1.23). Catalysed by NAD+ kinase: I33_1295, I33_3006.
- NAD+ <=> Nicotinamide. NAD+ + Histone N6-acetyl-L-lysine + H2O <=> Nicotinamide + Histone-L-lysine + O-Acetyl-ADP-ribose + H+ (R10633, EC 2.3.1.286). Catalysed by NAD-dependent protein deacetylase/lipoamidase: I33_1093.
- NAD+ <=> Nicotinamide. NAD+ + Protein N6-acetyl-L-lysine + H2O <=> Nicotinamide + Protein lysine + O-Acetyl-ADP-ribose + H+ (R10634, EC 2.3.1.286). Catalysed by NAD-dependent protein deacetylase/lipoamidase: I33_1093.
- dGDP <=> dGTP. dGTP + Pyruvate <=> dGDP + Phosphoenolpyruvate (R01858, EC 2.7.1.40). Catalysed by pyruvate kinase: pyk.
- dGDP <=> dGMP. ATP + dGMP <=> ADP + dGDP (R02090, EC 2.7.4.8). Catalysed by guanylate kinase: gmk.
- dCDP <=> dCMP. ATP + dCMP <=> ADP + dCDP (R01665, EC 2.7.4.25). Catalysed by CMP/dCMP kinase: cmk.
- 4-Methyl-2-oxopentanoate <=> L-Leucine. L-Leucine + H2O + NAD+ <=> 4-Methyl-2-oxopentanoate + Ammonia + NADH + H+ (R01088, EC 1.4.1.9). Catalysed by leucine dehydrogenase: I33_2486.
- Links Enzyme N6-(lipoyl)lysine + 4-Methyl-2-oxopentanoate and [Dihydrolipoyllysine-residue (2-methylpropanoyl)transferase] S-(3-methylbutanoyl)dihydrolipoyllysine. 4-Methyl-2-oxopentanoate + Enzyme N6-(lipoyl)lysine <=> [Dihydrolipoyllysine-residue (2-methylpropanoyl)transferase] S-(3-methylbutanoyl)dihydrolipoyllysine + CO2 (R01702, EC 1.2.4.4). Catalysed by 2-oxoisovalerate dehydrogenase E1 component subunit alpha: I33_2483; 2-oxoisovalerate dehydrogenase E1 component subunit beta: I33_2482.
- 1,4-beta-D-Mannan <=> D-Mannose. 1,4-beta-D-Mannan + (n-1) H2O <=> n D-Mannose (R01332, EC 3.2.1.78). Catalysed by mannan endo-1,4-beta-mannosidase: I33_0676.
- L-Alanine <=> Pyruvate. L-Alanine + NAD+ + H2O <=> Pyruvate + Ammonia + NADH + H+ (R00396, EC 1.4.1.1). Catalysed by alanine dehydrogenase: ald (I33_3284).
- L-Alanine <=> D-Alanine (R00401, EC 5.1.1.1). Catalysed by alanine racemase: alr (I33_0530), yncD (I33_1969).
- 2,3-Dihydroxytoluene <=> 2-Hydroxy-6-keto-2,4-heptadienoate. 2,3-Dihydroxytoluene + Oxygen <=> 2-Hydroxy-6-keto-2,4-heptadienoate (R04089, EC 1.13.11.2). Catalysed by catechol 2,3-dioxygenase: I33_0929.
- Formate <=> CO2. Formate + NAD+ <=> H+ + CO2 + NADH (R00519, EC 1.17.1.9). Catalysed by formate dehydrogenase major subunit: I33_1368, I33_2764.
- Formate <=> Oxalate. Oxalate <=> Formate + CO2 (R00522, EC 4.1.1.2). Catalysed by oxalate decarboxylase: oxdD (I33_2097), I33_3439.
- N(omega)-Hydroxyarginine <=> Nitric oxide. 2 N(omega)-Hydroxyarginine + Reduced flavodoxin + 2 Oxygen <=> 2 L-Citrulline + 2 Nitric oxide + Oxidized flavodoxin + 2 H2O (R11713, EC 1.14.14.47). Catalysed by nitric-oxide synthase, bacterial: I33_0861.
- L-Arginine <=> D-Arginine (R00567, EC 5.1.1.10). Catalysed by amino-acid racemase: I33_3562.
- D-Arginine <=> 5-Guanidino-2-oxopentanoate. D-Arginine + 2-Oxo acid <=> 5-Guanidino-2-oxopentanoate + D-Amino acid (R02924, EC 2.6.1.21). Catalysed by D-alanine transaminase: dat.
- L-Arginine <=> N(omega)-Hydroxyarginine. 2 L-Arginine + 2 Reduced flavodoxin + 2 Oxygen <=> 2 N(omega)-Hydroxyarginine + 2 Oxidized flavodoxin + 2 H2O (R11712, EC 1.14.14.47). Catalysed by nitric-oxide synthase, bacterial: I33_0861.
- L-Citrulline <=> L-Arginine. 2 L-Arginine + 3 Reduced flavodoxin + 4 Oxygen <=> 2 L-Citrulline + 2 Nitric oxide + 3 Oxidized flavodoxin + 4 H2O (R11711, EC 1.14.14.47). Catalysed by nitric-oxide synthase, bacterial: I33_0861.
- Indole <=> L-Tryptophan. L-Serine + Indole <=> L-Tryptophan + H2O (R00674, EC 4.2.1.20). Catalysed by tryptophan synthase alpha chain: trpA; tryptophan synthase beta chain: trpB.
- Pyridoxamine phosphate <=> Pyridoxamine. ATP + Pyridoxamine <=> ADP + Pyridoxamine phosphate (R02493, EC 2.7.1.35). Catalysed by pyridoxine kinase: thiD.
- D-Glucono-1,5-lactone <=> beta-D-Glucose. beta-D-Glucose + NAD+ <=> D-Glucono-1,5-lactone + NADH + H+ (R01520, EC 1.1.1.47). Catalysed by glucose 1-dehydrogenase: I33_0324, I33_0450.
- D-Glucono-1,5-lactone <=> beta-D-Glucose. beta-D-Glucose + NADP+ <=> D-Glucono-1,5-lactone + NADPH + H+ (R01521, EC 1.1.1.47). Catalysed by glucose 1-dehydrogenase: I33_0324, I33_0450.
- D-Gluconic acid <=> 6-Phospho-D-gluconate. ATP + D-Gluconic acid <=> ADP + 6-Phospho-D-gluconate (R01737, EC 2.7.1.12). Catalysed by gluconokinase: gntK (I33_4171).
- 2-Dehydro-3-deoxy-D-gluconate <=> (4S)-4,6-Dihydroxy-2,5-dioxohexanoate. 2-Dehydro-3-deoxy-D-gluconate + NAD+ <=> (4S)-4,6-Dihydroxy-2,5-dioxohexanoate + NADH + H+ (R01542, EC 1.1.1.127). Catalysed by 2-dehydro-3-deoxy-D-gluconate 5-dehydrogenase: kduD (I33_2274).
- O-Phospho-L-serine <=> L-Cysteine. O-Phospho-L-serine + Hydrogen sulfide <=> L-Cysteine + Orthophosphate (R07274, EC 2.5.1.47). Catalysed by cysteine synthase: cysK, I33_3053.
- Thiamine <=> 5-(2-Hydroxyethyl)-4-methylthiazole + 4-Amino-5-hydroxymethyl-2-methylpyrimidine. Thiamine + H2O <=> 4-Amino-5-hydroxymethyl-2-methylpyrimidine + 5-(2-Hydroxyethyl)-4-methylthiazole + H+ (R02133, EC 3.5.99.2). Catalysed by thiaminase (transcriptional activator TenA): I33_1299.
- N-Formyl-4-amino-5-aminomethyl-2-methylpyrimidine <=> 4-Amino-5-aminomethyl-2-methylpyrimidine. N-Formyl-4-amino-5-aminomethyl-2-methylpyrimidine + H2O <=> 4-Amino-5-aminomethyl-2-methylpyrimidine + Formate (R11313, EC 3.5.1.-). Catalysed by formylaminopyrimidine deformylase: I33_1721.
- 4-Amino-5-aminomethyl-2-methylpyrimidine <=> 4-Amino-5-hydroxymethyl-2-methylpyrimidine. 4-Amino-5-aminomethyl-2-methylpyrimidine + H2O <=> 4-Amino-5-hydroxymethyl-2-methylpyrimidine + Ammonia (R09993, EC 3.5.99.2). Catalysed by thiaminase (transcriptional activator TenA): I33_1299.
- Tryptamine <=> Indole-3-acetaldehyde. Tryptamine + H2O + Oxygen <=> Indole-3-acetaldehyde + Ammonia + Hydrogen peroxide (R02173, EC 1.4.3.4). Catalysed by monoamine oxidase: I33_2136.
- Thymine <=> Thymidine. Thymidine + Orthophosphate <=> Thymine + 2-Deoxy-D-ribose 1-phosphate (R01570, EC 2.4.2.2). Catalysed by pyrimidine-nucleoside phosphorylase: I33_4108.
- Thymidine <=> dTMP. ATP + Thymidine <=> ADP + dTMP (R01567, EC 2.7.1.21). Catalysed by thymidine kinase: I33_3850.
- dTTP <=> dTMP. dTTP + H2O <=> dTMP + Diphosphate (R11323, EC 3.6.1.-). Catalysed by nucleoside triphosphate pyrophosphatase: maf.
- Thymidine <=> dTMP. dTMP + H2O <=> Thymidine + Orthophosphate (R01569, EC 3.1.3.5). Catalysed by 5'-nucleotidase: I33_3337; 2',3'-cyclic-nucleotide 2'-phosphodiesterase / 3'-nucleotidase / 5'-nucleotidase: I33_0880.
- 7,8-Diaminononanoate <=> 8-Amino-7-(carboxyamino)nonanoate. 7,8-Diaminononanoate + CO2 <=> 8-Amino-7-(carboxyamino)nonanoate (R12933, EC 6.3.3.3). Catalysed by dethiobiotin synthetase: bioD.
- 3-Hydroxypimeloyl-CoA <=> 3-Oxopimeloyl-CoA. 3-Hydroxypimeloyl-CoA + NAD+ <=> 3-Oxopimeloyl-CoA + NADH + H+ (R05305, EC 1.1.1.35). Catalysed by 3-hydroxyacyl-CoA dehydrogenase: I33_3392.
- 3-Oxopimeloyl-CoA <=> Glutaryl-CoA. 3-Oxopimeloyl-CoA + CoA <=> Glutaryl-CoA + Acetyl-CoA (R05586, EC 2.3.1.16). Catalysed by acetyl-CoA acyltransferase: I33_3391.
- Biotin <=> Biotinyl-5'-AMP. ATP + Biotin <=> Diphosphate + Biotinyl-5'-AMP (R01074, EC 6.3.4.15). Catalysed by BirA family transcriptional regulator, biotin operon repressor / biotin---[acetyl-CoA-carboxylase] ligase: birA (I33_2304).
- Biotinyl-5'-AMP <=> Holo-[carboxylase]. Biotinyl-5'-AMP + Apo-[carboxylase] <=> AMP + Holo-[carboxylase] (R05145, EC 6.3.4.15). Catalysed by BirA family transcriptional regulator, biotin operon repressor / biotin---[acetyl-CoA-carboxylase] ligase: birA.
- Allantoate <=> (S)-Ureidoglycine. Allantoate + H2O <=> (S)-Ureidoglycine + Ammonia + CO2 (R02423, EC 3.5.3.9). Catalysed by allantoate deiminase: I33_3356.
- Urea <=> HCO3-. Urea + 2 H2O <=> HCO3- + 2 Ammonia (R13420, EC 3.5.1.5). Catalysed by urease subunit alpha: ureC (I33_3800); urease subunit beta: ureB (I33_3801); urease subunit gamma: ureA (I33_3802).
- HCO3- <=> CO2. HCO3- + H+ <=> CO2 + H2O (R10092, EC 4.2.1.1). Catalysed by carbonic anhydrase: I33_3127, I33_3586.
- (S)-Ureidoglycine <=> Glycine. (S)-Ureidoglycine + Glyoxylate <=> Glycine + Oxalureate (R10908, EC 2.6.1.112). Catalysed by (S)-ureidoglycine---glyoxylate transaminase: I33_3355.
- Starch <=> Dextrin. Starch <=> Dextrin + Maltose (R02112, EC 3.2.1.1, 3.2.1.133). Catalysed by alpha-amylase: I33_0348; cyclomaltodextrinase / maltogenic alpha-amylase / neopullulanase: I33_3581.
- Cyclomaltodextrin <=> Maltodextrin. Cyclomaltodextrin + H2O <=> Maltodextrin (R03122, EC 3.2.1.54). Catalysed by cyclomaltodextrinase / maltogenic alpha-amylase / neopullulanase: I33_3581.
- Maltodextrin <=> Maltose. Maltodextrin + H2O <=> Maltose (R11262, EC 3.2.1.1, 3.2.1.133). Catalysed by alpha-amylase: I33_0348; cyclomaltodextrinase / maltogenic alpha-amylase / neopullulanase: I33_3581.
- Maltose <=> D-Glucose. Maltose + H2O <=> 2 D-Glucose (R00028, EC 3.2.1.20). Catalysed by alpha-glucosidase: I33_3218.
- Maltose <=> D-Glucose. Maltose + Orthophosphate <=> D-Glucose + beta-D-Glucose 1-phosphate (R01555, EC 2.4.1.8). Catalysed by maltose phosphorylase: I33_3576.
- Tetrahydrobiopterin <=> 7,8-Dihydrobiopterin. Tetrahydrobiopterin + NADP+ <=> 7,8-Dihydrobiopterin + NADPH + H+ (R11765, EC 1.5.1.3). Catalysed by dihydrofolate reductase: I33_2239.
- Tyramine <=> 4-Hydroxyphenylacetaldehyde. Tyramine + H2O + Oxygen <=> 4-Hydroxyphenylacetaldehyde + Ammonia + Hydrogen peroxide (R02382, EC 1.4.3.4). Catalysed by monoamine oxidase: I33_2136.
- Reduced FMN <=> FMN. Reduced FMN + NADP+ <=> FMN + NADPH + H+ (R05706, EC 1.5.1.38, 1.5.1.39). Catalysed by FMN reductase (NADPH): I33_3962; FMN reductase [NAD(P)H]: I33_0443.
- Reduced FMN <=> Prenylated FMNH2. Dimethylallyl phosphate + Reduced FMN <=> Prenylated FMNH2 + Orthophosphate (R11225, EC 2.5.1.129). Catalysed by flavin prenyltransferase: I33_0415.
- L-Ribulose 5-phosphate <=> L-Ribulose. ATP + L-Ribulose <=> ADP + L-Ribulose 5-phosphate (R02439, EC 2.7.1.16). Catalysed by L-ribulokinase: araB.
- Formaldehyde <=> Formate. Formaldehyde + NAD+ + H2O <=> Formate + NADH + H+ (R00604, EC 1.2.1.46). Catalysed by glutathione-independent formaldehyde dehydrogenase: I33_4194.
- S-(Hydroxymethyl)glutathione <=> S-Formylglutathione. S-(Hydroxymethyl)glutathione + NAD+ <=> S-Formylglutathione + NADH + H+ (R06983, EC 1.1.1.284). Catalysed by S-(hydroxymethyl)glutathione dehydrogenase / alcohol dehydrogenase: adhB.
- Molybdoenzyme molybdenum cofactor <=> Guanylyl molybdenum cofactor. Molybdoenzyme molybdenum cofactor + GTP <=> Guanylyl molybdenum cofactor + Diphosphate (R11581, EC 2.7.7.77). Catalysed by molybdenum cofactor guanylyltransferase: I33_1604.
- Dopamine <=> 3,4-Dihydroxyphenylacetaldehyde. Dopamine + H2O + Oxygen <=> 3,4-Dihydroxyphenylacetaldehyde + Ammonia + Hydrogen peroxide (R04300, EC 1.4.3.4). Catalysed by monoamine oxidase: I33_2136.
- 3-Methoxytyramine <=> 3-Methoxy-4-hydroxyphenylacetaldehyde. 3-Methoxytyramine + H2O + Oxygen <=> 3-Methoxy-4-hydroxyphenylacetaldehyde + Hydrogen peroxide + Ammonia (R04890, EC 1.4.3.4). Catalysed by monoamine oxidase: I33_2136.
- 5-Oxoproline <=> L-Glutamate. ATP + 5-Oxoproline + 2 H2O <=> ADP + Orthophosphate + L-Glutamate (R00251, EC 3.5.2.9). Catalysed by 5-oxoprolinase (ATP-hydrolysing) subunit A: I33_0466.
- Propanoate <=> Propanoyl-CoA. ATP + Propanoate + CoA <=> AMP + Diphosphate + Propanoyl-CoA (R00925, EC 6.2.1.1). Catalysed by acetyl-CoA synthetase: I33_3008, I33_3022.
- Propanoate <=> Propanoyl phosphate. ATP + Propanoate <=> ADP + Propanoyl phosphate (R01353, EC 2.7.2.1). Catalysed by acetate kinase: ackA.
- D-Tagatose 6-phosphate <=> D-Tagatose 1,6-bisphosphate. D-Tagatose 6-phosphate + ATP <=> D-Tagatose 1,6-bisphosphate + ADP (R03236, EC 2.7.1.11). Catalysed by 6-phosphofructokinase 1: pfkA.
- D-Tagatose 6-phosphate <=> D-Tagatose 1,6-bisphosphate. CTP + D-Tagatose 6-phosphate <=> CDP + D-Tagatose 1,6-bisphosphate (R03237, EC 2.7.1.11). Catalysed by 6-phosphofructokinase 1: pfkA.
- D-Tagatose 6-phosphate <=> D-Tagatose 1,6-bisphosphate. UTP + D-Tagatose 6-phosphate <=> UDP + D-Tagatose 1,6-bisphosphate (R03238, EC 2.7.1.11). Catalysed by 6-phosphofructokinase 1: pfkA.
- D-Tagatose 6-phosphate <=> D-Tagatose 1,6-bisphosphate. ITP + D-Tagatose 6-phosphate <=> IDP + D-Tagatose 1,6-bisphosphate (R03239, EC 2.7.1.11). Catalysed by 6-phosphofructokinase 1: pfkA.
- myo-Inositol 4-phosphate <=> myo-Inositol. myo-Inositol 4-phosphate + H2O <=> myo-Inositol + Orthophosphate (R01186, EC 3.1.3.25). Catalysed by myo-inositol-1(or 4)-monophosphatase: I33_1649.
- 4-Aminobutyraldehyde <=> 4-Aminobutanoate. 4-Aminobutyraldehyde + NADP+ + H2O <=> 4-Aminobutanoate + NADPH + H+ (R01986, EC 1.2.1.3). Catalysed by aldehyde dehydrogenase (NAD+): I33_2169, I33_3949, I33_4041, I33_4157.
- 4-Aminobutyraldehyde <=> 4-Aminobutanoate. 4-Aminobutyraldehyde + NAD+ + H2O <=> 4-Aminobutanoate + NADH + H+ (R02549, EC 1.2.1.3). Catalysed by aldehyde dehydrogenase (NAD+): I33_2169, I33_3949, I33_4041, I33_4157.
- Putrescine <=> N-Acetylputrescine. Acetyl-CoA + Putrescine <=> CoA + N-Acetylputrescine (R01154, EC 2.3.1.57). Catalysed by diamine N-acetyltransferase: I33_2699.
- L-Noradrenaline <=> 3,4-Dihydroxymandelaldehyde. L-Noradrenaline + H2O + Oxygen <=> 3,4-Dihydroxymandelaldehyde + Ammonia + Hydrogen peroxide (R02532, EC 1.4.3.4). Catalysed by monoamine oxidase: I33_2136.
- 3,4-Dihydroxymandelaldehyde <=> L-Adrenaline. L-Adrenaline + H2O + Oxygen <=> 3,4-Dihydroxymandelaldehyde + Methylamine + Hydrogen peroxide (R02919, EC 1.4.3.4). Catalysed by monoamine oxidase: I33_2136.
- L-Metanephrine <=> 3-Methoxy-4-hydroxyphenylglycolaldehyde. L-Metanephrine + H2O + Oxygen <=> 3-Methoxy-4-hydroxyphenylglycolaldehyde + Hydrogen peroxide + Methylamine (R04894, EC 1.4.3.4). Catalysed by monoamine oxidase: I33_2136.
- 3,4-Dihydroxymandelaldehyde <=> 3,4-Dihydroxyphenylethyleneglycol. 3,4-Dihydroxyphenylethyleneglycol + NAD+ <=> 3,4-Dihydroxymandelaldehyde + NADH + H+ (R04880, EC 1.1.1.1). Catalysed by S-(hydroxymethyl)glutathione dehydrogenase / alcohol dehydrogenase: adhB.
- L-Normetanephrine <=> 3-Methoxy-4-hydroxyphenylglycolaldehyde. L-Normetanephrine + H2O + Oxygen <=> 3-Methoxy-4-hydroxyphenylglycolaldehyde + Ammonia + Hydrogen peroxide (R04893, EC 1.4.3.4). Catalysed by monoamine oxidase: I33_2136.
- L-Glutamate 5-semialdehyde <=> L-Glutamate. L-Glutamate 5-semialdehyde + NAD+ + H2O <=> L-Glutamate + NADH + H+ (R00245, EC 1.2.1.88). Catalysed by 1-pyrroline-5-carboxylate dehydrogenase: I33_0366, I33_3927.
- 3'-Phosphoadenylyl sulfate <=> Adenylyl sulfate. 3'-Phosphoadenylyl sulfate + H2O <=> Adenylyl sulfate + Orthophosphate (R00508, EC 3.1.3.7). Catalysed by bifunctional oligoribonuclease and PAP phosphatase NrnA: I33_2986.
- D-Galactose <=> D-Tagatose (R13545, EC 5.3.1.4). Catalysed by L-arabinose isomerase: araA.
- Arabinan <=> L-Arabinose. Arabinan + H2O <=> Arabinan + L-Arabinose (R01762, EC 3.2.1.55). Catalysed by alpha-L-arabinofuranosidase: I33_2906, I33_2928; arabinoxylan arabinofuranohydrolase: I33_2034.
- Lactose <=> alpha-D-Glucose + D-Galactose. Lactose + H2O <=> alpha-D-Glucose + D-Galactose (R01678, EC 3.2.1.23). Catalysed by beta-galactosidase: I33_0799.
- Raffinose <=> Sucrose. Raffinose + H2O <=> D-Galactose + Sucrose (R01103, EC 3.2.1.22). Catalysed by alpha-galactosidase: I33_3084.
- Raffinose <=> Melibiose. Raffinose + H2O <=> Melibiose + D-Fructose (R02410, EC 3.2.1.26). Catalysed by beta-fructofuranosidase: I33_3954.
- Melibiose <=> D-Glucose. Melibiose + H2O <=> D-Galactose + D-Glucose (R01101, EC 3.2.1.22). Catalysed by alpha-galactosidase: I33_3084.
- Stachyose <=> D-Gal alpha 1->6D-Gal alpha 1->6D-Glucose. Stachyose + H2O <=> D-Gal alpha 1->6D-Gal alpha 1->6D-Glucose + D-Fructose (R03635, EC 3.2.1.26). Catalysed by beta-fructofuranosidase: I33_3954.
- D-Gal alpha 1->6D-Gal alpha 1->6D-Glucose <=> D-Galactose. D-Gal alpha 1->6D-Gal alpha 1->6D-Glucose + H2O <=> D-Galactose + Melibiose (R05549, EC 3.2.1.22). Catalysed by alpha-galactosidase: I33_3084.
- Raffinose <=> Stachyose. Stachyose + H2O <=> Raffinose + D-Galactose (R03634, EC 3.2.1.22). Catalysed by alpha-galactosidase: I33_3084.
- sn-Glycerol 3-phosphate <=> Glycerone phosphate. sn-Glycerol 3-phosphate + NAD+ <=> Glycerone phosphate + NADH + H+ (R00842, EC 1.1.1.94). Catalysed by glycerol-3-phosphate dehydrogenase (NAD(P)+): I33_2343.
- sn-Glycerol 3-phosphate <=> Glycerone phosphate. sn-Glycerol 3-phosphate + NADP+ <=> Glycerone phosphate + NADPH + H+ (R00844, EC 1.1.1.94). Catalysed by glycerol-3-phosphate dehydrogenase (NAD(P)+): I33_2343.
- sn-Glycerol 3-phosphate <=> Glycerol. ATP + Glycerol <=> ADP + sn-Glycerol 3-phosphate (R00847, EC 2.7.1.30). Catalysed by glycerol kinase: glpK (I33_1056).
- sn-Glycerol 3-phosphate <=> Glycerone phosphate. sn-Glycerol 3-phosphate + FAD <=> Glycerone phosphate + FADH2 (R00848, EC 1.1.5.3). Catalysed by glycerol-3-phosphate dehydrogenase: I33_1057.
- sn-Glycerol 3-phosphate <=> 1-Acyl-sn-glycerol 3-phosphate. Acyl phosphate + sn-Glycerol 3-phosphate <=> 1-Acyl-sn-glycerol 3-phosphate + Orthophosphate (R12241, EC 2.3.1.275). Catalysed by acyl phosphate:glycerol-3-phosphate acyltransferase: I33_2020.
- 1,2-Diacyl-sn-glycerol <=> Phosphatidate. ATP + 1,2-Diacyl-sn-glycerol <=> ADP + Phosphatidate (R02240, EC 2.7.1.107). Catalysed by diacylglycerol kinase (ATP): I33_0761.
- 1,2-Diacyl-sn-glycerol <=> 3-D-Glucosyl-1,2-diacylglycerol. UDP-glucose + 1,2-Diacyl-sn-glycerol <=> UDP + 3-D-Glucosyl-1,2-diacylglycerol (R02689, EC 2.4.1.315). Catalysed by processive 1,2-diacylglycerol beta-glucosyltransferase: I33_2251.
- 3-D-Glucosyl-1,2-diacylglycerol <=> Diglucosyldiacylglycerol. 3-D-Glucosyl-1,2-diacylglycerol + UDP-glucose <=> Diglucosyldiacylglycerol + UDP (R04377, EC 2.4.1.315). Catalysed by processive 1,2-diacylglycerol beta-glucosyltransferase: I33_2251.
- Diglucosyldiacylglycerol <=> Glycerophosphoglycoglycerolipid. Phosphatidylglycerol + Diglucosyldiacylglycerol <=> 1,2-Diacyl-sn-glycerol + Glycerophosphoglycoglycerolipid (R05081, EC 2.7.8.20). Catalysed by lipoteichoic acid synthase: I33_0818, I33_0869, I33_2566, I33_3454.
- alpha-Kojibiosyldiacylglycerol <=> Glycerophosphoglycoglycerolipid. Phosphatidylglycerol + alpha-Kojibiosyldiacylglycerol <=> 1,2-Diacyl-sn-glycerol + Glycerophosphoglycoglycerolipid (R10849, EC 2.7.8.20). Catalysed by lipoteichoic acid synthase: I33_0818, I33_0869, I33_2566, I33_3454.
- N-Acetyl-D-glucosamine 6-phosphate <=> D-Glucosamine 6-phosphate. N-Acetyl-D-glucosamine 6-phosphate + H2O <=> D-Glucosamine 6-phosphate + Acetate (R02059, EC 3.5.1.25). Catalysed by N-acetylglucosamine-6-phosphate deacetylase: nagA (I33_3632).
- N-Acetyl-D-glucosamine 6-phosphate <=> N-Acetylmuramic acid 6-phosphate. (R)-Lactate + N-Acetyl-D-glucosamine 6-phosphate <=> N-Acetylmuramic acid 6-phosphate + H2O (R08555, EC 4.2.1.126). Catalysed by N-acetylmuramic acid 6-phosphate etherase: I33_0215.
- 3-(Methylthio)propanoate <=> 1,2-Dihydroxy-5-(methylthio)pent-1-en-3-one. 1,2-Dihydroxy-5-(methylthio)pent-1-en-3-one + Oxygen <=> 3-(Methylthio)propanoate + Formate + CO (R07363, EC 1.13.11.53). Catalysed by 1,2-dihydroxy-3-keto-5-methylthiopentene dioxygenase: I33_1533.
- Phytic acid <=> D-myo-Inositol 1,2,4,5,6-pentakisphosphate. Phytic acid + H2O <=> D-myo-Inositol 1,2,4,5,6-pentakisphosphate + Orthophosphate (R03371, EC 3.1.3.8). Catalysed by 3-phytase: I33_2224.
- Lactosylceramide <=> Globotriaosylceramide. H2O + Globotriaosylceramide <=> D-Galactose + Lactosylceramide (R05961, EC 3.2.1.22). Catalysed by alpha-galactosidase: I33_3084.
- Pectate <=> 4-(4-Deoxy-alpha-D-gluc-4-enuronosyl)-D-galacturonate. Pectate <=> 4-(4-Deoxy-alpha-D-gluc-4-enuronosyl)-D-galacturonate + Pectate (R02361, EC 4.2.2.2). Catalysed by pectate lyase: I33_0847; pectate lyase C: I33_3626.
- 5-Dehydro-4-deoxy-D-glucuronate <=> (4S)-4,6-Dihydroxy-2,5-dioxohexanoate (R04383, EC 5.3.1.17). Catalysed by 4-deoxy-L-threo-5-hexosulose-uronate ketol-isomerase: I33_2273.
- CDP-diacylglycerol <=> Phosphatidylglycerophosphate. CDP-diacylglycerol + sn-Glycerol 3-phosphate <=> CMP + Phosphatidylglycerophosphate (R01801, EC 2.7.8.5). Catalysed by CDP-diacylglycerol---glycerol-3-phosphate 3-phosphatidyltransferase: pgsA (I33_1878).
- Phosphatidylglycerophosphate <=> Phosphatidylglycerol. Phosphatidylglycerophosphate + H2O <=> Phosphatidylglycerol + Orthophosphate (R02029, EC 3.1.3.27). Catalysed by phosphatidylglycerophosphatase: yqeG (I33_2655).
- Cardiolipin <=> Phosphatidylglycerol. 2 Phosphatidylglycerol <=> Cardiolipin + Glycerol (R07390, EC 2.7.8.-). Catalysed by cardiolipin synthase A/B: I33_3795, I33_3864, I33_3869.
- D-Glucose 6-phosphate <=> D-Glucose. ATP + D-Glucose <=> ADP + D-Glucose 6-phosphate (R00299, EC 2.7.1.2). Catalysed by glucokinase: I33_2567.
- D-Glucose 6-phosphate <=> D-Fructose 6-phosphate (R00771, EC 5.3.1.9). Catalysed by glucose-6-phosphate isomerase: pgi.
- D-Ornithine <=> 5-Amino-2-oxopentanoic acid. D-Ornithine + 2-Oxo acid <=> 5-Amino-2-oxopentanoic acid + D-Amino acid (R02459, EC 2.6.1.21). Catalysed by D-alanine transaminase: dat.
- Lactosylceramide <=> Glucosylceramide. Lactosylceramide + H2O <=> Glucosylceramide + D-Galactose (R03355, EC 3.2.1.23). Catalysed by beta-galactosidase: I33_0799.
- Glutathione <=> Cys-Gly. Glutathione + H2O <=> Cys-Gly + L-Glutamate (R00494, EC 3.4.19.13). Catalysed by gamma-glutamyltranspeptidase / glutathione hydrolase: I33_2063.
- Cys-Gly <=> Glycine + L-Cysteine. Cys-Gly + H2O <=> L-Cysteine + Glycine (R00899, EC 3.4.11.1). Catalysed by leucyl aminopeptidase: I33_3296.
- Glutathione <=> (5-L-Glutamyl)-L-amino acid. Glutathione + L-Amino acid <=> Cys-Gly + (5-L-Glutamyl)-L-amino acid (R01262, EC 2.3.2.2). Catalysed by gamma-glutamyltranspeptidase / glutathione hydrolase: I33_2063.
- R-S-Glutathione <=> R-S-Cysteinylglycine. R-S-Glutathione + H2O <=> R-S-Cysteinylglycine + L-Glutamate (R03916, EC 2.3.2.2). Catalysed by gamma-glutamyltranspeptidase / glutathione hydrolase: I33_2063.
- R-S-Cysteinylglycine <=> S-Substituted L-cysteine. R-S-Cysteinylglycine + H2O <=> S-Substituted L-cysteine + Glycine (R04951, EC 3.4.11.1). Catalysed by leucyl aminopeptidase: I33_3296.
- Glutathione disulfide <=> Glutathione. Hydrogen peroxide + 2 Glutathione <=> Glutathione disulfide + 2 H2O (R00274, EC 1.11.1.9). Catalysed by glutathione peroxidase: I33_2248.
- Nitroalkane <=> Nitrite. Ethylnitronate + Oxygen + Reduced FMN <=> Acetaldehyde + Nitrite + FMN + H2O (R00025, EC 1.13.12.16). Catalysed by nitronate monooxygenase: I33_2713.
